Reactions with no subsystem in Komagataella phaffii GS115 (part 68 of 122)
Subsystem of modelPP_BGL (edkerk/pcSecYeastSpecies), a genome-scale metabolic model of Komagataella phaffii GS115. It holds 18080 reactions and 849 genes.

- PAS_chr3_0099_OG_M1_misf → PAS_chr3_0099_OG_M1_misf2 in the endoplasmic reticulum. PAS chr3 0099 OG M1 cycle accumulation, no gene assigned.
- 100 ATP + 100 H2O + PAS_chr3_0099_OG_M1_misf2 → 100 ADP + 100 Phosphate + 100 H+ + PAS_chr3_0099_OG_M1_misfolding_acc in the endoplasmic reticulum. PAS chr3 0099 OG M1 cycle accumulation sec acc kar2p complex, no gene assigned.
- H2O + GTP + PAS_chr3_0099_OG_M1 → Phosphate + H+ + GDP + PAS_chr3_0099_OG_M1_COP_coated in the endoplasmic reticulum. PAS_chr3_0099_OG_M1_COPII_TransM_ERGL1B_sec_Sec12p_Sar1p_Sec23p_Sec24p_Bet1p_Bos1p_complex Pre budding complex forming for soluble proteins, no gene assigned.
- H2O + GTP + PAS_chr3_0099_OG_M1 → Phosphate + H+ + GDP + PAS_chr3_0099_OG_M1_COP_coated in the endoplasmic reticulum. PAS_chr3_0099_OG_M1_COPII_TransM_ERGL1B_sec_Sec12p_Sar1p_Shl23p_Lst1p_Bet1p_Bos1p_complex Pre budding complex forming for soluble proteins, no gene assigned.
- PAS_chr3_0107_peptide → PAS_chr3_0107_translocate_1 in the cytoplasm. PAS_chr3_0107_Post_translation_PSTA_sec_RAC_complex, no gene assigned.
- H2O + ATP + PAS_chr3_0107_translocate_1 → H+ + Phosphate + ADP + PAS_chr3_0107_translocate_2 in the cytoplasm. PAS_chr3_0107_Post_translation_PSTA_sec_Ssa1_Ydj1_Snl1_complex, no gene assigned.
- PAS_chr3_0107_translocate_2 → PAS_chr3_0107_translocate_3 in the cytoplasm. PAS_chr3_0107_Post_translation_PSTA_sec_SEC61SEC63C_complex, no gene assigned.
- Dolichyl phosphate D-mannose + PAS_chr3_0107 → Dolichyl phosphate + PAS_chr3_0107_OG_M1 in the endoplasmic reticulum. PAS_chr3_0107_OG_EROG_Pmt2p_Pmt5p_Pmt1p_Pmt6p_Pmt4p_complex ER O-glycosylation, no gene assigned.
- 12 ATP + 12 H2O + PAS_chr3_0107_OG_M1 → 12 ADP + 12 Phosphate + 12 H+ + PAS_chr3_0107_OG_M1_misf in the endoplasmic reticulum. PAS chr3 0107 OG M1 ERAD misfold sec Kar2p complex, no gene assigned.
- PAS_chr3_0107_OG_M1_misf → PAS_chr3_0107_OG_M1_misf_G1 in the endoplasmic reticulum. PAS chr3 0107 OG M1 ERAD2B, no gene assigned.
- PAS_chr3_0107_OG_M1_misf_G1 → PAS_chr3_0107_OG_M1_misf_G2 in the endoplasmic reticulum. PAS_chr3_0107_OG_M1_ER no real function3, no gene assigned.
- PAS_chr3_0107_OG_M1_misf_G2 → PAS_chr3_0107_OG_M1_misf_G3 in the endoplasmic reticulum. PAS_chr3_0107_OG_M1_ER no real function4, no gene assigned.
- PAS_chr3_0107_OG_M1_misf_G3 → PAS_chr3_0107_OG_M1_misf_G4 in the endoplasmic reticulum. PAS chr3 0107 OG M1 GPImisfoldII, no gene assigned.
- PAS_chr3_0107_OG_M1_misf_G4 → PAS_chr3_0107_OG_M1_misf_G5 in the endoplasmic reticulum. PAS chr3 0107 OG M1 sec Ubc6p Ubc7p Hrd1p Hrd3p Der1p complex, no gene assigned.
- PAS_chr3_0107_OG_M1_misf_G4 → PAS_chr3_0107_OG_M1_misf_G5 in the endoplasmic reticulum. PAS chr3 0107 OG M1 ERADM2 sec Ubc6p Ubc7p Doa10p complex, no gene assigned.
- PAS_chr3_0107_OG_M1_misf → PAS_chr3_0107_OG_M1_misf2 in the endoplasmic reticulum. PAS chr3 0107 OG M1 cycle accumulation, no gene assigned.
- 120 ATP + 120 H2O + PAS_chr3_0107_OG_M1_misf2 → 120 ADP + 120 Phosphate + 120 H+ + PAS_chr3_0107_OG_M1_misfolding_acc in the endoplasmic reticulum. PAS chr3 0107 OG M1 cycle accumulation sec acc kar2p complex, no gene assigned.
- H2O + GTP + PAS_chr3_0107_OG_M1 → Phosphate + H+ + GDP + PAS_chr3_0107_OG_M1_COP_coated in the endoplasmic reticulum. PAS_chr3_0107_OG_M1_COPII_TransM_ERGL1B_sec_Sec12p_Sar1p_Sec23p_Sec24p_Bet1p_Bos1p_complex Pre budding complex forming for soluble proteins, no gene assigned.
- H2O + GTP + PAS_chr3_0107_OG_M1 → Phosphate + H+ + GDP + PAS_chr3_0107_OG_M1_COP_coated in the endoplasmic reticulum. PAS_chr3_0107_OG_M1_COPII_TransM_ERGL1B_sec_Sec12p_Sar1p_Shl23p_Lst1p_Bet1p_Bos1p_complex Pre budding complex forming for soluble proteins, no gene assigned.
- PAS_chr3_0124_peptide → PAS_chr3_0124_translocate_1 in the cytoplasm. PAS_chr3_0124_Post_translation_PSTA_sec_RAC_complex, no gene assigned.
- H2O + ATP + PAS_chr3_0124_translocate_1 → H+ + Phosphate + ADP + PAS_chr3_0124_translocate_2 in the cytoplasm. PAS_chr3_0124_Post_translation_PSTA_sec_Ssa1_Ydj1_Snl1_complex, no gene assigned.
- PAS_chr3_0124_translocate_2 → PAS_chr3_0124_translocate_3 in the cytoplasm. PAS_chr3_0124_Post_translation_PSTA_sec_SEC61SEC63C_complex, no gene assigned.
- Dolichyl phosphate D-mannose + PAS_chr3_0124 → Dolichyl phosphate + PAS_chr3_0124_OG_M1 in the endoplasmic reticulum. PAS_chr3_0124_OG_EROG_Pmt2p_Pmt5p_Pmt1p_Pmt6p_Pmt4p_complex ER O-glycosylation, no gene assigned.
- 2 (Glc)3(GlcNAc)2(Man)9(PP-Dol)1 + PAS_chr3_0124_OG_M1 → 2 Dolichyl phosphate + PAS_chr3_0124_OG_M1_G3M9 in the endoplasmic reticulum. PAS_chr3_0124_OG_M1_ERNG_NG_OSTC_complex ER N-glycosylation, no gene assigned.
- 2 H2O + PAS_chr3_0124_OG_M1_G3M9 → 2 D-Glucose + PAS_chr3_0124_OG_M1_G2M9 in the endoplasmic reticulum. PAS_chr3_0124_OG_M1_ERNG_FLI_NG_Cwh41p_complex ER Glycan trimming I, no gene assigned.
- 2 H2O + PAS_chr3_0124_OG_M1_G2M9 → 2 D-Glucose + PAS_chr3_0124_OG_M1_G1M9 in the endoplasmic reticulum. PAS_chr3_0124_OG_M1_ERNG_FLII_NG_Rot2p_complex ER Glycan trimming II, no gene assigned.
- 2 H2O + PAS_chr3_0124_OG_M1_G1M9 → 2 D-Glucose + PAS_chr3_0124_OG_M1_M9 in the endoplasmic reticulum. PAS_chr3_0124_OG_M1_ERNG_FLIII_NG_Rot2p_complex ER Glycan trimming III, no gene assigned.
- 2 H2O + PAS_chr3_0124_OG_M1_M9 → 2 D-Mannose + PAS_chr3_0124_OG_M1_M8 in the endoplasmic reticulum. PAS_chr3_0124_OG_M1_ERNG_FLIV_NG_Mns1p_complex ER demanosylation I, no gene assigned.
- H2O + GTP + PAS_chr3_0124_OG_M1_M8 → Phosphate + H+ + GDP + PAS_chr3_0124_OG_M1_M8_COP_coated in the endoplasmic reticulum. PAS_chr3_0124_OG_M1_M8_COPII_TransM_ERGL1B_sec_Sec12p_Sar1p_Sec23p_Sec24p_Bet1p_Bos1p_complex Pre budding complex forming for soluble proteins, no gene assigned.
- H2O + GTP + PAS_chr3_0124_OG_M1_M8 → Phosphate + H+ + GDP + PAS_chr3_0124_OG_M1_M8_COP_coated in the endoplasmic reticulum. PAS_chr3_0124_OG_M1_M8_COPII_TransM_ERGL1B_sec_Sec12p_Sar1p_Shl23p_Lst1p_Bet1p_Bos1p_complex Pre budding complex forming for soluble proteins, no gene assigned.
- 12 ATP + 12 H2O + PAS_chr3_0124_OG_M1_M9 → 12 ADP + 12 Phosphate + 12 H+ + PAS_chr3_0124_OG_M1_M9_misf in the endoplasmic reticulum. PAS chr3 0124 OG M1 M9 ERAD misfold sec Kar2p complex, no gene assigned.
- PAS_chr3_0124_OG_M1_M9_misf → PAS_chr3_0124_OG_M1_M9_misf_G1 in the endoplasmic reticulum. PAS chr3 0124 OG M1 M9 ERAD2B, no gene assigned.
- 2 H2O + PAS_chr3_0124_OG_M1_M9_misf_G1 → 2 D-Mannose + PAS_chr3_0124_OG_M1_M9_misf_G2 in the endoplasmic reticulum. PAS_chr3_0124_OG_M1_M9_ER demanosylation_s_ERAD3A_sec_Mns1p_complex, no gene assigned.
- 2 H2O + PAS_chr3_0124_OG_M1_M9_misf_G2 → 2 D-Mannose + PAS_chr3_0124_OG_M1_M9_misf_G3 in the endoplasmic reticulum. PAS_chr3_0124_OG_M1_M9_ERNG_FL_NG_Htm1p_Pdi1P complex ER demanosylation, no gene assigned.
- PAS_chr3_0124_OG_M1_M9_misf_G3 → PAS_chr3_0124_OG_M1_M9_misf_G4 in the endoplasmic reticulum. PAS chr3 0124 OG M1 M9 GPImisfoldII, no gene assigned.
- PAS_chr3_0124_OG_M1_M9_misf_G4 → PAS_chr3_0124_OG_M1_M9_misf_G5 in the endoplasmic reticulum. PAS chr3 0124 OG M1 M9 sec Ubc6p Ubc7p Hrd1p Hrd3p Der1p complex, no gene assigned.
- PAS_chr3_0124_OG_M1_M9_misf_G4 → PAS_chr3_0124_OG_M1_M9_misf_G5 in the endoplasmic reticulum. PAS chr3 0124 OG M1 M9 ERADM2 sec Ubc6p Ubc7p Doa10p complex, no gene assigned.
- PAS_chr3_0124_OG_M1_M9_misf → PAS_chr3_0124_OG_M1_M9_misf2 in the endoplasmic reticulum. PAS chr3 0124 OG M1 M9 cycle accumulation, no gene assigned.
- 120 ATP + 120 H2O + PAS_chr3_0124_OG_M1_M9_misf2 → 120 ADP + 120 Phosphate + 120 H+ + PAS_chr3_0124_OG_M1_M9_misfolding_acc in the endoplasmic reticulum. PAS chr3 0124 OG M1 M9 cycle accumulation sec acc kar2p complex, no gene assigned.
- PAS_chr3_0144_peptide → PAS_chr3_0144_folding in the cytoplasm. PAS_chr3_0144 folding into c, no gene assigned.
- PAS_chr3_0144_folding → PAS_chr3_0144_misfolding in the cytoplasm. PAS_chr3_0144 Misfolding, no gene assigned.
- PAS_chr3_0144_misfolding → PAS_chr3_0144_subunit in the cytoplasm. PAS_chr3_0144 Misfolding, no gene assigned.
- 765 H2O + 765 ATP + PAS_chr3_0144_subunit → 765 H+ + 765 Phosphate + 26 L-Glutamine + 40 L-Glutamate + 765 ADP + 13 L-Methionine + 31 L-Serine + 43 L-Alanine + 36 L-Aspartate + 29 Glycine + 32 L-Asparagine + 26 L-Arginine + 4 L-Tryptophan + 27 L-Phenylalanine + 39 L-Lysine + 17 L-Tyrosine + 41 L-Threonine + 9 L-Cysteine + 59 L-Leucine + 8 L-Histidine + 35 L-Valine + 32 L-Proline + 43 L-Isoleucine in the cytoplasm. r_PAS_chr3_0144_subunit_degradation, no gene assigned.
- PAS_chr3_0156_peptide → PAS_chr3_0156_folding in the cytoplasm. PAS_chr3_0156 folding into c, no gene assigned.
- PAS_chr3_0156_folding → PAS_chr3_0156_misfolding in the cytoplasm. PAS_chr3_0156 Misfolding, no gene assigned.
- PAS_chr3_0156_misfolding → PAS_chr3_0156_subunit in the cytoplasm. PAS_chr3_0156 Misfolding, no gene assigned.
- 315 H2O + 315 ATP + PAS_chr3_0156_subunit → 315 H+ + 315 Phosphate + 7 L-Glutamine + 12 L-Glutamate + 315 ADP + 5 L-Methionine + 17 L-Serine + 16 L-Alanine + 13 L-Aspartate + 17 Glycine + 7 L-Asparagine + 11 L-Arginine + 3 L-Tryptophan + 7 L-Phenylalanine + 15 L-Lysine + 4 L-Tyrosine + 13 L-Threonine + 2 L-Cysteine + 29 L-Leucine + 6 L-Histidine + 23 L-Valine + 15 L-Proline + 22 L-Isoleucine in the cytoplasm. r_PAS_chr3_0156_subunit_degradation, no gene assigned.
- PAS_chr3_0165_peptide → PAS_chr3_0165_folding in the cytoplasm. PAS_chr3_0165 folding into c, no gene assigned.
- PAS_chr3_0165_folding → PAS_chr3_0165_misfolding in the cytoplasm. PAS_chr3_0165 Misfolding, no gene assigned.
- PAS_chr3_0165_misfolding → PAS_chr3_0165_subunit in the cytoplasm. PAS_chr3_0165 Misfolding, no gene assigned.
- 529 H2O + 529 ATP + PAS_chr3_0165_subunit → 529 H+ + 529 Phosphate + 21 L-Glutamine + 22 L-Glutamate + 529 ADP + 10 L-Methionine + 29 L-Serine + 24 L-Alanine + 36 L-Aspartate + 22 Glycine + 7 L-Asparagine + 13 L-Arginine + 2 L-Tryptophan + 34 L-Phenylalanine + 37 L-Lysine + 11 L-Tyrosine + 27 L-Threonine + 3 L-Cysteine + 28 L-Leucine + 11 L-Histidine + 24 L-Valine + 21 L-Proline + 26 L-Isoleucine in the cytoplasm. r_PAS_chr3_0165_subunit_degradation, no gene assigned.
- PAS_chr3_0166_peptide → PAS_chr3_0166_folding in the cytoplasm. PAS_chr3_0166 folding into c, no gene assigned.
- PAS_chr3_0166_folding → PAS_chr3_0166_misfolding in the cytoplasm. PAS_chr3_0166 Misfolding, no gene assigned.
- PAS_chr3_0166_misfolding → PAS_chr3_0166_subunit in the cytoplasm. PAS_chr3_0166 Misfolding, no gene assigned.
- 854 H2O + 854 ATP + PAS_chr3_0166_subunit → 854 H+ + 854 Phosphate + 28 L-Glutamine + 46 L-Glutamate + 854 ADP + 19 L-Methionine + 37 L-Serine + 47 L-Alanine + 37 L-Aspartate + 41 Glycine + 26 L-Asparagine + 30 L-Arginine + 7 L-Tryptophan + 33 L-Phenylalanine + 51 L-Lysine + 27 L-Tyrosine + 32 L-Threonine + 2 L-Cysteine + 77 L-Leucine + 13 L-Histidine + 38 L-Valine + 26 L-Proline + 41 L-Isoleucine in the cytoplasm. r_PAS_chr3_0166_subunit_degradation, no gene assigned.
- PAS_chr3_0167_peptide → PAS_chr3_0167_folding in the cytoplasm. PAS_chr3_0167 folding into c, no gene assigned.
- PAS_chr3_0167_folding → PAS_chr3_0167_misfolding in the cytoplasm. PAS_chr3_0167 Misfolding, no gene assigned.
- PAS_chr3_0167_misfolding → PAS_chr3_0167_subunit in the cytoplasm. PAS_chr3_0167 Misfolding, no gene assigned.
- 267 H2O + 267 ATP + PAS_chr3_0167_subunit → 267 H+ + 267 Phosphate + 7 L-Glutamine + 17 L-Glutamate + 267 ADP + 9 L-Methionine + 10 L-Serine + 16 L-Alanine + 15 L-Aspartate + 14 Glycine + 7 L-Asparagine + 15 L-Arginine + 4 L-Phenylalanine + 9 L-Lysine + 5 L-Tyrosine + 14 L-Threonine + 5 L-Cysteine + 21 L-Leucine + 4 L-Histidine + 13 L-Valine + 9 L-Proline + 13 L-Isoleucine in the cytoplasm. r_PAS_chr3_0167_subunit_degradation, no gene assigned.
- PAS_chr3_0177_peptide → PAS_chr3_0177_translocate_1 in the cytoplasm. PAS_chr3_0177_Post_translation_PSTA_sec_RAC_complex, no gene assigned.
- H2O + ATP + PAS_chr3_0177_translocate_1 → H+ + Phosphate + ADP + PAS_chr3_0177_translocate_2 in the cytoplasm. PAS_chr3_0177_Post_translation_PSTA_sec_Ssa1_Ydj1_Snl1_complex, no gene assigned.
- PAS_chr3_0177_translocate_2 → PAS_chr3_0177_translocate_3 in the cytoplasm. PAS_chr3_0177_Post_translation_PSTA_sec_SEC61SEC63C_complex, no gene assigned.
- PAS_chr3_0184_peptide → PAS_chr3_0184_translocate_1 in the cytoplasm. PAS_chr3_0184 signal peptide recognition, no gene assigned.
- PAS_chr3_0184_translocate_1 → PAS_chr3_0184_translocate_2 in the cytoplasm. PAS_chr3_0184 signal peptide recognition, no gene assigned.
- 2 H2O + 2 GTP + PAS_chr3_0184_translocate_2 → H+ + 2 Phosphate + 2 GDP + PAS_chr3_0184_translocate_3 in the cytoplasm. Biding of PAS_chr3_0184-SRPC-SRC to the translocator SEC61C SRCPC and SRC dissociation, no gene assigned.
- 2 H2O + 2 GTP + PAS_chr3_0184_translocate_2 → H+ + 2 Phosphate + 2 GDP + PAS_chr3_0184_translocate_3 in the cytoplasm. Biding of PAS_chr3_0184-SRPC-SRC to the translocator SEC61C alternative SRCPC and SRC dissociation, no gene assigned.
- Dolichyl phosphate D-mannose + PAS_chr3_0184 → Dolichyl phosphate + PAS_chr3_0184_OG_M1 in the endoplasmic reticulum. PAS_chr3_0184_OG_EROG_Pmt2p_Pmt5p_Pmt1p_Pmt6p_Pmt4p_complex ER O-glycosylation, no gene assigned.
- (Glc)3(GlcNAc)2(Man)9(PP-Dol)1 + PAS_chr3_0184_OG_M1 → Dolichyl phosphate + PAS_chr3_0184_OG_M1_G3M9 in the endoplasmic reticulum. PAS_chr3_0184_OG_M1_ERNG_NG_OSTC_complex ER N-glycosylation, no gene assigned.
- H2O + PAS_chr3_0184_OG_M1_G3M9 → D-Glucose + PAS_chr3_0184_OG_M1_G2M9 in the endoplasmic reticulum. PAS_chr3_0184_OG_M1_ERNG_FLI_NG_Cwh41p_complex ER Glycan trimming I, no gene assigned.
- H2O + PAS_chr3_0184_OG_M1_G2M9 → D-Glucose + PAS_chr3_0184_OG_M1_G1M9 in the endoplasmic reticulum. PAS_chr3_0184_OG_M1_ERNG_FLII_NG_Rot2p_complex ER Glycan trimming II, no gene assigned.
- H2O + PAS_chr3_0184_OG_M1_G1M9 → D-Glucose + PAS_chr3_0184_OG_M1_M9 in the endoplasmic reticulum. PAS_chr3_0184_OG_M1_ERNG_FLIII_NG_Rot2p_complex ER Glycan trimming III, no gene assigned.
- H2O + PAS_chr3_0184_OG_M1_M9 → D-Mannose + PAS_chr3_0184_OG_M1_M8 in the endoplasmic reticulum. PAS_chr3_0184_OG_M1_ERNG_FLIV_NG_Mns1p_complex ER demanosylation I, no gene assigned.
- H2O + GTP + PAS_chr3_0184_OG_M1_M8 → Phosphate + H+ + GDP + PAS_chr3_0184_OG_M1_M8_COP_coated in the endoplasmic reticulum. PAS_chr3_0184_OG_M1_M8_COPII_TransM_ERGL1B_sec_Sec12p_Sar1p_Sec23p_Sec24p_Bet1p_Bos1p_complex Pre budding complex forming for soluble proteins, no gene assigned.
- H2O + GTP + PAS_chr3_0184_OG_M1_M8 → Phosphate + H+ + GDP + PAS_chr3_0184_OG_M1_M8_COP_coated in the endoplasmic reticulum. PAS_chr3_0184_OG_M1_M8_COPII_TransM_ERGL1B_sec_Sec12p_Sar1p_Shl23p_Lst1p_Bet1p_Bos1p_complex Pre budding complex forming for soluble proteins, no gene assigned.
- 12 ATP + 12 H2O + PAS_chr3_0184_OG_M1_M9 → 12 ADP + 12 Phosphate + 12 H+ + PAS_chr3_0184_OG_M1_M9_misf in the endoplasmic reticulum. PAS chr3 0184 OG M1 M9 ERAD misfold sec Kar2p complex, no gene assigned.
- PAS_chr3_0184_OG_M1_M9_misf → PAS_chr3_0184_OG_M1_M9_misf_G1 in the endoplasmic reticulum. PAS chr3 0184 OG M1 M9 ERAD2B, no gene assigned.
- H2O + PAS_chr3_0184_OG_M1_M9_misf_G1 → D-Mannose + PAS_chr3_0184_OG_M1_M9_misf_G2 in the endoplasmic reticulum. PAS_chr3_0184_OG_M1_M9_ER demanosylation_s_ERAD3A_sec_Mns1p_complex, no gene assigned.
- H2O + PAS_chr3_0184_OG_M1_M9_misf_G2 → D-Mannose + PAS_chr3_0184_OG_M1_M9_misf_G3 in the endoplasmic reticulum. PAS_chr3_0184_OG_M1_M9_ERNG_FL_NG_Htm1p_Pdi1P complex ER demanosylation, no gene assigned.
- PAS_chr3_0184_OG_M1_M9_misf_G3 → PAS_chr3_0184_OG_M1_M9_misf_G4 in the endoplasmic reticulum. PAS chr3 0184 OG M1 M9 GPImisfoldII, no gene assigned.
- PAS_chr3_0184_OG_M1_M9_misf_G4 → PAS_chr3_0184_OG_M1_M9_misf_G5 in the endoplasmic reticulum. PAS_chr3_0184_OG_M1_M9_Survaliancecplx formation of misfoled protein_Yos9p_Hrd3p_Hrd1p_Usa1p_Der1p, no gene assigned.
- PAS_chr3_0184_OG_M1_M9_misf → PAS_chr3_0184_OG_M1_M9_misf2 in the endoplasmic reticulum. PAS chr3 0184 OG M1 M9 cycle accumulation, no gene assigned.
- 120 ATP + 120 H2O + PAS_chr3_0184_OG_M1_M9_misf2 → 120 ADP + 120 Phosphate + 120 H+ + PAS_chr3_0184_OG_M1_M9_misfolding_acc in the endoplasmic reticulum. PAS chr3 0184 OG M1 M9 cycle accumulation sec acc kar2p complex, no gene assigned.
- PAS_chr3_0188_peptide → PAS_chr3_0188_folding in the cytoplasm. PAS_chr3_0188 folding into c, no gene assigned.
- PAS_chr3_0188_folding → PAS_chr3_0188_misfolding in the cytoplasm. PAS_chr3_0188 Misfolding, no gene assigned.
- PAS_chr3_0188_misfolding → PAS_chr3_0188_subunit in the cytoplasm. PAS_chr3_0188 Misfolding, no gene assigned.
- 728 H2O + 728 ATP + PAS_chr3_0188_subunit → 728 H+ + 728 Phosphate + 22 L-Glutamine + 34 L-Glutamate + 728 ADP + 11 L-Methionine + 40 L-Serine + 45 L-Alanine + 30 L-Aspartate + 42 Glycine + 25 L-Asparagine + 18 L-Arginine + 6 L-Tryptophan + 28 L-Phenylalanine + 35 L-Lysine + 12 L-Tyrosine + 32 L-Threonine + 3 L-Cysteine + 53 L-Leucine + 12 L-Histidine + 46 L-Valine + 24 L-Proline + 43 L-Isoleucine in the cytoplasm. r_PAS_chr3_0188_subunit_degradation, no gene assigned.
- PAS_chr3_0198_peptide → PAS_chr3_0198_translocate_1 in the cytoplasm. PAS_chr3_0198_Post_translation_PSTA_sec_RAC_complex, no gene assigned.
- H2O + ATP + PAS_chr3_0198_translocate_1 → H+ + Phosphate + ADP + PAS_chr3_0198_translocate_2 in the cytoplasm. PAS_chr3_0198_Post_translation_PSTA_sec_Ssa1_Ydj1_Snl1_complex, no gene assigned.
- PAS_chr3_0198_translocate_2 → PAS_chr3_0198_translocate_3 in the cytoplasm. PAS_chr3_0198_Post_translation_PSTA_sec_SEC61SEC63C_complex, no gene assigned.
- PAS_chr3_0199_peptide → PAS_chr3_0199_folding in the cytoplasm. PAS_chr3_0199 folding into c, no gene assigned.
- PAS_chr3_0199_folding → PAS_chr3_0199_misfolding in the cytoplasm. PAS_chr3_0199 Misfolding, no gene assigned.
- PAS_chr3_0199_misfolding → PAS_chr3_0199_subunit in the cytoplasm. PAS_chr3_0199 Misfolding, no gene assigned.
- 687 H2O + 687 ATP + PAS_chr3_0199_subunit → 687 H+ + 687 Phosphate + 20 L-Glutamine + 30 L-Glutamate + 687 ADP + 10 L-Methionine + 45 L-Serine + 28 L-Alanine + 35 L-Aspartate + 26 Glycine + 29 L-Asparagine + 25 L-Arginine + 6 L-Tryptophan + 23 L-Phenylalanine + 36 L-Lysine + 27 L-Tyrosine + 34 L-Threonine + 7 L-Cysteine + 52 L-Leucine + 11 L-Histidine + 27 L-Valine + 20 L-Proline + 39 L-Isoleucine in the cytoplasm. r_PAS_chr3_0199_subunit_degradation, no gene assigned.
- PAS_chr3_0215_peptide → PAS_chr3_0215_translocate_1 in the cytoplasm. PAS_chr3_0215_Post_translation_PSTA_sec_RAC_complex, no gene assigned.
- H2O + ATP + PAS_chr3_0215_translocate_1 → H+ + Phosphate + ADP + PAS_chr3_0215_translocate_2 in the cytoplasm. PAS_chr3_0215_Post_translation_PSTA_sec_Ssa1_Ydj1_Snl1_complex, no gene assigned.
- PAS_chr3_0215_translocate_2 → PAS_chr3_0215_translocate_3 in the cytoplasm. PAS_chr3_0215_Post_translation_PSTA_sec_SEC61SEC63C_complex, no gene assigned.
- PAS_chr3_0216_peptide → PAS_chr3_0216_folding in the cytoplasm. PAS_chr3_0216 folding into c, no gene assigned.
- PAS_chr3_0216_folding → PAS_chr3_0216_misfolding in the cytoplasm. PAS_chr3_0216 Misfolding, no gene assigned.
- PAS_chr3_0216_misfolding → PAS_chr3_0216_subunit in the cytoplasm. PAS_chr3_0216 Misfolding, no gene assigned.
- 539 H2O + 539 ATP + PAS_chr3_0216_subunit → 539 H+ + 539 Phosphate + 11 L-Glutamine + 39 L-Glutamate + 539 ADP + 6 L-Methionine + 16 L-Serine + 34 L-Alanine + 22 L-Aspartate + 31 Glycine + 17 L-Asparagine + 21 L-Arginine + 4 L-Tryptophan + 22 L-Phenylalanine + 28 L-Lysine + 16 L-Tyrosine + 28 L-Threonine + 5 L-Cysteine + 33 L-Leucine + 5 L-Histidine + 34 L-Valine + 20 L-Proline + 24 L-Isoleucine in the cytoplasm. r_PAS_chr3_0216_subunit_degradation, no gene assigned.
- PAS_chr3_0218_peptide → PAS_chr3_0218_translocate_1 in the cytoplasm. PAS_chr3_0218_Post_translation_PSTA_sec_RAC_complex, no gene assigned.
- H2O + ATP + PAS_chr3_0218_translocate_1 → H+ + Phosphate + ADP + PAS_chr3_0218_translocate_2 in the cytoplasm. PAS_chr3_0218_Post_translation_PSTA_sec_Ssa1_Ydj1_Snl1_complex, no gene assigned.
- PAS_chr3_0218_translocate_2 → PAS_chr3_0218_translocate_3 in the cytoplasm. PAS_chr3_0218_Post_translation_PSTA_sec_SEC61SEC63C_complex, no gene assigned.
- PAS_chr3_0222_peptide → PAS_chr3_0222_translocate_1 in the cytoplasm. PAS_chr3_0222_Post_translation_PSTA_sec_RAC_complex, no gene assigned.
- H2O + ATP + PAS_chr3_0222_translocate_1 → H+ + Phosphate + ADP + PAS_chr3_0222_translocate_2 in the cytoplasm. PAS_chr3_0222_Post_translation_PSTA_sec_Ssa1_Ydj1_Snl1_complex, no gene assigned.
- PAS_chr3_0222_translocate_2 → PAS_chr3_0222_translocate_3 in the cytoplasm. PAS_chr3_0222_Post_translation_PSTA_sec_SEC61SEC63C_complex, no gene assigned.
- Dolichyl phosphate D-mannose + PAS_chr3_0222 → Dolichyl phosphate + PAS_chr3_0222_OG_M1 in the endoplasmic reticulum. PAS_chr3_0222_OG_EROG_Pmt2p_Pmt5p_Pmt1p_Pmt6p_Pmt4p_complex ER O-glycosylation, no gene assigned.
- 6 ATP + 6 H2O + PAS_chr3_0222_OG_M1 → 6 ADP + 6 Phosphate + 6 H+ + PAS_chr3_0222_OG_M1_misf in the endoplasmic reticulum. PAS chr3 0222 OG M1 ERAD misfold sec Kar2p complex, no gene assigned.
- PAS_chr3_0222_OG_M1_misf → PAS_chr3_0222_OG_M1_misf_G1 in the endoplasmic reticulum. PAS chr3 0222 OG M1 ERAD2B, no gene assigned.
- PAS_chr3_0222_OG_M1_misf_G1 → PAS_chr3_0222_OG_M1_misf_G2 in the endoplasmic reticulum. PAS_chr3_0222_OG_M1_ER no real function3, no gene assigned.
- PAS_chr3_0222_OG_M1_misf_G2 → PAS_chr3_0222_OG_M1_misf_G3 in the endoplasmic reticulum. PAS_chr3_0222_OG_M1_ER no real function4, no gene assigned.
- PAS_chr3_0222_OG_M1_misf_G3 → PAS_chr3_0222_OG_M1_misf_G4 in the endoplasmic reticulum. PAS chr3 0222 OG M1 GPImisfoldII, no gene assigned.
- PAS_chr3_0222_OG_M1_misf_G4 → PAS_chr3_0222_OG_M1_misf_G5 in the endoplasmic reticulum. PAS chr3 0222 OG M1 sec Ubc6p Ubc7p Hrd1p Hrd3p Der1p complex, no gene assigned.
- PAS_chr3_0222_OG_M1_misf_G4 → PAS_chr3_0222_OG_M1_misf_G5 in the endoplasmic reticulum. PAS chr3 0222 OG M1 ERADM2 sec Ubc6p Ubc7p Doa10p complex, no gene assigned.
- PAS_chr3_0222_OG_M1_misf → PAS_chr3_0222_OG_M1_misf2 in the endoplasmic reticulum. PAS chr3 0222 OG M1 cycle accumulation, no gene assigned.
- 60 ATP + 60 H2O + PAS_chr3_0222_OG_M1_misf2 → 60 ADP + 60 Phosphate + 60 H+ + PAS_chr3_0222_OG_M1_misfolding_acc in the endoplasmic reticulum. PAS chr3 0222 OG M1 cycle accumulation sec acc kar2p complex, no gene assigned.
- H2O + GTP + PAS_chr3_0222_OG_M1 → Phosphate + H+ + GDP + PAS_chr3_0222_OG_M1_COP_coated in the endoplasmic reticulum. PAS_chr3_0222_OG_M1_COPII_TransM_ERGL1B_sec_Sec12p_Sar1p_Sec23p_Sec24p_Bet1p_Bos1p_complex Pre budding complex forming for soluble proteins, no gene assigned.
- H2O + GTP + PAS_chr3_0222_OG_M1 → Phosphate + H+ + GDP + PAS_chr3_0222_OG_M1_COP_coated in the endoplasmic reticulum. PAS_chr3_0222_OG_M1_COPII_TransM_ERGL1B_sec_Sec12p_Sar1p_Shl23p_Lst1p_Bet1p_Bos1p_complex Pre budding complex forming for soluble proteins, no gene assigned.
- PAS_chr3_0230_peptide → PAS_chr3_0230_folding in the cytoplasm. PAS_chr3_0230 folding into c, no gene assigned.
- PAS_chr3_0230_folding → PAS_chr3_0230_misfolding in the cytoplasm. PAS_chr3_0230 Misfolding, no gene assigned.
- PAS_chr3_0230_misfolding → PAS_chr3_0230_subunit in the cytoplasm. PAS_chr3_0230 Misfolding, no gene assigned.
- 854 H2O + 854 ATP + PAS_chr3_0230_subunit → 854 H+ + 854 Phosphate + 20 L-Glutamine + 52 L-Glutamate + 854 ADP + 9 L-Methionine + 45 L-Serine + 63 L-Alanine + 48 L-Aspartate + 62 Glycine + 30 L-Asparagine + 28 L-Arginine + L-Tryptophan + 31 L-Phenylalanine + 52 L-Lysine + 11 L-Tyrosine + 42 L-Threonine + 3 L-Cysteine + 45 L-Leucine + 7 L-Histidine + 38 L-Valine + 28 L-Proline + 43 L-Isoleucine in the cytoplasm. r_PAS_chr3_0230_subunit_degradation, no gene assigned.
- PAS_chr3_0236_peptide → PAS_chr3_0236_translocate_1 in the cytoplasm. PAS_chr3_0236_Post_translation_PSTA_sec_RAC_complex, no gene assigned.
- H2O + ATP + PAS_chr3_0236_translocate_1 → H+ + Phosphate + ADP + PAS_chr3_0236_translocate_2 in the cytoplasm. PAS_chr3_0236_Post_translation_PSTA_sec_Ssa1_Ydj1_Snl1_complex, no gene assigned.
- PAS_chr3_0236_translocate_2 → PAS_chr3_0236_translocate_3 in the cytoplasm. PAS_chr3_0236_Post_translation_PSTA_sec_SEC61SEC63C_complex, no gene assigned.
- PAS_chr3_0252_peptide → PAS_chr3_0252_translocate_1 in the cytoplasm. PAS_chr3_0252_Post_translation_PSTA_sec_RAC_complex, no gene assigned.
- H2O + ATP + PAS_chr3_0252_translocate_1 → H+ + Phosphate + ADP + PAS_chr3_0252_translocate_2 in the cytoplasm. PAS_chr3_0252_Post_translation_PSTA_sec_Ssa1_Ydj1_Snl1_complex, no gene assigned.
- PAS_chr3_0252_translocate_2 → PAS_chr3_0252_translocate_3 in the cytoplasm. PAS_chr3_0252_Post_translation_PSTA_sec_SEC61SEC63C_complex, no gene assigned.
- (Glc)3(GlcNAc)2(Man)9(PP-Dol)1 + PAS_chr3_0252 → Dolichyl phosphate + PAS_chr3_0252_G3M9 in the endoplasmic reticulum. PAS_chr3_0252_ERNG_NG_OSTC_complex ER N-glycosylation, no gene assigned.
- H2O + PAS_chr3_0252_G3M9 → D-Glucose + PAS_chr3_0252_G2M9 in the endoplasmic reticulum. PAS_chr3_0252_ERNG_FLI_NG_Cwh41p_complex ER Glycan trimming I, no gene assigned.
- H2O + PAS_chr3_0252_G2M9 → D-Glucose + PAS_chr3_0252_G1M9 in the endoplasmic reticulum. PAS_chr3_0252_ERNG_FLII_NG_Rot2p_complex ER Glycan trimming II, no gene assigned.
- H2O + PAS_chr3_0252_G1M9 → D-Glucose + PAS_chr3_0252_M9 in the endoplasmic reticulum. PAS_chr3_0252_ERNG_FLIII_NG_Rot2p_complex ER Glycan trimming III, no gene assigned.
- H2O + PAS_chr3_0252_M9 → D-Mannose + PAS_chr3_0252_M8 in the endoplasmic reticulum. PAS_chr3_0252_ERNG_FLIV_NG_Mns1p_complex ER demanosylation I, no gene assigned.
- H2O + GTP + PAS_chr3_0252_M8 → Phosphate + H+ + GDP + PAS_chr3_0252_M8_COP_coated in the endoplasmic reticulum. PAS_chr3_0252_M8_COPII_TransM_ERGL1B_sec_Sec12p_Sar1p_Sec23p_Sec24p_Bet1p_Bos1p_complex Pre budding complex forming for soluble proteins, no gene assigned.
- H2O + GTP + PAS_chr3_0252_M8 → Phosphate + H+ + GDP + PAS_chr3_0252_M8_COP_coated in the endoplasmic reticulum. PAS_chr3_0252_M8_COPII_TransM_ERGL1B_sec_Sec12p_Sar1p_Shl23p_Lst1p_Bet1p_Bos1p_complex Pre budding complex forming for soluble proteins, no gene assigned.
- 11 ATP + 11 H2O + PAS_chr3_0252_M9 → 11 ADP + 11 Phosphate + 11 H+ + PAS_chr3_0252_M9_misf in the endoplasmic reticulum. PAS chr3 0252 M9 ERAD misfold sec Kar2p complex, no gene assigned.
- PAS_chr3_0252_M9_misf → PAS_chr3_0252_M9_misf_G1 in the endoplasmic reticulum. PAS chr3 0252 M9 ERAD2B, no gene assigned.
- H2O + PAS_chr3_0252_M9_misf_G1 → D-Mannose + PAS_chr3_0252_M9_misf_G2 in the endoplasmic reticulum. PAS_chr3_0252_M9_ER demanosylation_s_ERAD3A_sec_Mns1p_complex, no gene assigned.
- H2O + PAS_chr3_0252_M9_misf_G2 → D-Mannose + PAS_chr3_0252_M9_misf_G3 in the endoplasmic reticulum. PAS_chr3_0252_M9_ERNG_FL_NG_Htm1p_Pdi1P complex ER demanosylation, no gene assigned.
- PAS_chr3_0252_M9_misf_G3 → PAS_chr3_0252_M9_misf_G4 in the endoplasmic reticulum. PAS chr3 0252 M9 GPImisfoldII, no gene assigned.
- PAS_chr3_0252_M9_misf_G4 → PAS_chr3_0252_M9_misf_G5 in the endoplasmic reticulum. PAS chr3 0252 M9 sec Ubc6p Ubc7p Hrd1p Hrd3p Der1p complex, no gene assigned.
- PAS_chr3_0252_M9_misf_G4 → PAS_chr3_0252_M9_misf_G5 in the endoplasmic reticulum. PAS chr3 0252 M9 ERADM2 sec Ubc6p Ubc7p Doa10p complex, no gene assigned.
- PAS_chr3_0252_M9_misf → PAS_chr3_0252_M9_misf2 in the endoplasmic reticulum. PAS chr3 0252 M9 cycle accumulation, no gene assigned.
- 110 ATP + 110 H2O + PAS_chr3_0252_M9_misf2 → 110 ADP + 110 Phosphate + 110 H+ + PAS_chr3_0252_M9_misfolding_acc in the endoplasmic reticulum. PAS chr3 0252 M9 cycle accumulation sec acc kar2p complex, no gene assigned.
- PAS_chr3_0253_peptide → PAS_chr3_0253_folding in the cytoplasm. PAS_chr3_0253 folding into c, no gene assigned.
- PAS_chr3_0253_folding → PAS_chr3_0253_misfolding in the cytoplasm. PAS_chr3_0253 Misfolding, no gene assigned.
- PAS_chr3_0253_misfolding → PAS_chr3_0253_subunit in the cytoplasm. PAS_chr3_0253 Misfolding, no gene assigned.
- 679 H2O + 679 ATP + PAS_chr3_0253_subunit → 679 H+ + 679 Phosphate + 17 L-Glutamine + 33 L-Glutamate + 679 ADP + 11 L-Methionine + 35 L-Serine + 35 L-Alanine + 33 L-Aspartate + 36 Glycine + 28 L-Asparagine + 23 L-Arginine + 5 L-Tryptophan + 24 L-Phenylalanine + 33 L-Lysine + 15 L-Tyrosine + 27 L-Threonine + 5 L-Cysteine + 46 L-Leucine + 16 L-Histidine + 36 L-Valine + 33 L-Proline + 33 L-Isoleucine in the cytoplasm. r_PAS_chr3_0253_subunit_degradation, no gene assigned.
- PAS_chr3_0257_peptide → PAS_chr3_0257_folding in the cytoplasm. PAS_chr3_0257 folding into c, no gene assigned.
- PAS_chr3_0257_folding → PAS_chr3_0257_misfolding in the cytoplasm. PAS_chr3_0257 Misfolding, no gene assigned.
- PAS_chr3_0257_misfolding → PAS_chr3_0257_subunit in the cytoplasm. PAS_chr3_0257 Misfolding, no gene assigned.
- 326 H2O + 326 ATP + PAS_chr3_0257_subunit → 326 H+ + 326 Phosphate + 14 L-Glutamine + 19 L-Glutamate + 326 ADP + 9 L-Methionine + 12 L-Serine + 17 L-Alanine + 17 L-Aspartate + 17 Glycine + 7 L-Asparagine + 13 L-Arginine + 2 L-Tryptophan + 4 L-Phenylalanine + 23 L-Lysine + 5 L-Tyrosine + 10 L-Threonine + 4 L-Cysteine + 25 L-Leucine + 5 L-Histidine + 16 L-Valine + 17 L-Proline + 16 L-Isoleucine in the cytoplasm. r_PAS_chr3_0257_subunit_degradation, no gene assigned.
- PAS_chr3_0262_peptide → PAS_chr3_0262_folding in the cytoplasm. PAS_chr3_0262 folding into c, no gene assigned.
- PAS_chr3_0262_folding → PAS_chr3_0262_misfolding in the cytoplasm. PAS_chr3_0262 Misfolding, no gene assigned.
- PAS_chr3_0262_misfolding → PAS_chr3_0262_subunit in the cytoplasm. PAS_chr3_0262 Misfolding, no gene assigned.
- 262 H2O + 262 ATP + PAS_chr3_0262_subunit → 262 H+ + 262 Phosphate + 5 L-Glutamine + 14 L-Glutamate + 262 ADP + 6 L-Methionine + 11 L-Serine + 10 L-Alanine + 13 L-Aspartate + 13 Glycine + 10 L-Asparagine + 13 L-Arginine + 4 L-Tryptophan + 7 L-Phenylalanine + 12 L-Lysine + 6 L-Tyrosine + 11 L-Threonine + 3 L-Cysteine + 23 L-Leucine + 4 L-Histidine + 15 L-Valine + 10 L-Proline + 13 L-Isoleucine in the cytoplasm. r_PAS_chr3_0262_subunit_degradation, no gene assigned.
- PAS_chr3_0271_peptide → PAS_chr3_0271_translocate_1 in the cytoplasm. PAS_chr3_0271_Post_translation_PSTA_sec_RAC_complex, no gene assigned.
- H2O + ATP + PAS_chr3_0271_translocate_1 → H+ + Phosphate + ADP + PAS_chr3_0271_translocate_2 in the cytoplasm. PAS_chr3_0271_Post_translation_PSTA_sec_Ssa1_Ydj1_Snl1_complex, no gene assigned.
- PAS_chr3_0271_translocate_2 → PAS_chr3_0271_translocate_3 in the cytoplasm. PAS_chr3_0271_Post_translation_PSTA_sec_SEC61SEC63C_complex, no gene assigned.
- PAS_chr3_0277_peptide → PAS_chr3_0277_folding in the cytoplasm. PAS_chr3_0277 folding into c, no gene assigned.
- PAS_chr3_0277_folding → PAS_chr3_0277_misfolding in the cytoplasm. PAS_chr3_0277 Misfolding, no gene assigned.
- PAS_chr3_0277_misfolding → PAS_chr3_0277_subunit in the cytoplasm. PAS_chr3_0277 Misfolding, no gene assigned.
- 639 H2O + 639 ATP + PAS_chr3_0277_subunit → 639 H+ + 639 Phosphate + 15 L-Glutamine + 30 L-Glutamate + 639 ADP + 8 L-Methionine + 26 L-Serine + 51 L-Alanine + 31 L-Aspartate + 47 Glycine + 22 L-Asparagine + 21 L-Arginine + 9 L-Tryptophan + 21 L-Phenylalanine + 32 L-Lysine + 15 L-Tyrosine + 17 L-Threonine + 5 L-Cysteine + 43 L-Leucine + 12 L-Histidine + 27 L-Valine + 20 L-Proline + 41 L-Isoleucine in the cytoplasm. r_PAS_chr3_0277_subunit_degradation, no gene assigned.
- PAS_chr3_0281_peptide → PAS_chr3_0281_folding in the cytoplasm. PAS_chr3_0281 folding into c, no gene assigned.
- PAS_chr3_0281_folding → PAS_chr3_0281_misfolding in the cytoplasm. PAS_chr3_0281 Misfolding, no gene assigned.
- PAS_chr3_0281_misfolding → PAS_chr3_0281_subunit in the cytoplasm. PAS_chr3_0281 Misfolding, no gene assigned.
- 258 H2O + 258 ATP + PAS_chr3_0281_subunit → 258 H+ + 258 Phosphate + 5 L-Glutamine + 23 L-Glutamate + 258 ADP + 4 L-Methionine + 16 L-Serine + 14 L-Alanine + 16 L-Aspartate + 11 Glycine + 4 L-Asparagine + 13 L-Arginine + 5 L-Tryptophan + 6 L-Phenylalanine + 21 L-Lysine + 5 L-Tyrosine + 6 L-Threonine + 2 L-Cysteine + 15 L-Leucine + 7 L-Histidine + 9 L-Valine + 5 L-Proline + 13 L-Isoleucine in the cytoplasm. r_PAS_chr3_0281_subunit_degradation, no gene assigned.
- PAS_chr3_0282_peptide → PAS_chr3_0282_translocate_1 in the cytoplasm. PAS_chr3_0282_Post_translation_PSTA_sec_RAC_complex, no gene assigned.
- H2O + ATP + PAS_chr3_0282_translocate_1 → H+ + Phosphate + ADP + PAS_chr3_0282_translocate_2 in the cytoplasm. PAS_chr3_0282_Post_translation_PSTA_sec_Ssa1_Ydj1_Snl1_complex, no gene assigned.
- PAS_chr3_0282_translocate_2 → PAS_chr3_0282_translocate_3 in the cytoplasm. PAS_chr3_0282_Post_translation_PSTA_sec_SEC61SEC63C_complex, no gene assigned.
- PAS_chr3_0283_peptide → PAS_chr3_0283_folding in the cytoplasm. PAS_chr3_0283 folding into c, no gene assigned.
- PAS_chr3_0283_folding → PAS_chr3_0283_misfolding in the cytoplasm. PAS_chr3_0283 Misfolding, no gene assigned.
- PAS_chr3_0283_misfolding → PAS_chr3_0283_subunit in the cytoplasm. PAS_chr3_0283 Misfolding, no gene assigned.
- 726 H2O + 726 ATP + PAS_chr3_0283_subunit → 726 H+ + 726 Phosphate + 15 L-Glutamine + 40 L-Glutamate + 726 ADP + 11 L-Methionine + 50 L-Serine + 34 L-Alanine + 34 L-Aspartate + 35 Glycine + 30 L-Asparagine + 20 L-Arginine + 13 L-Tryptophan + 15 L-Phenylalanine + 36 L-Lysine + 22 L-Tyrosine + 23 L-Threonine + 13 L-Cysteine + 47 L-Leucine + 6 L-Histidine + 47 L-Valine + 34 L-Proline + 35 L-Isoleucine in the cytoplasm. r_PAS_chr3_0283_subunit_degradation, no gene assigned.
- PAS_chr3_0285_peptide → PAS_chr3_0285_folding in the cytoplasm. PAS_chr3_0285 folding into c, no gene assigned.
- PAS_chr3_0285_folding → PAS_chr3_0285_misfolding in the cytoplasm. PAS_chr3_0285 Misfolding, no gene assigned.
- PAS_chr3_0285_misfolding → PAS_chr3_0285_subunit in the cytoplasm. PAS_chr3_0285 Misfolding, no gene assigned.
- 1046 H2O + 1046 ATP + PAS_chr3_0285_subunit → 1046 H+ + 1046 Phosphate + 27 L-Glutamine + 70 L-Glutamate + 1046 ADP + 15 L-Methionine + 51 L-Serine + 36 L-Alanine + 49 L-Aspartate + 46 Glycine + 31 L-Asparagine + 42 L-Arginine + 9 L-Tryptophan + 30 L-Phenylalanine + 73 L-Lysine + 30 L-Tyrosine + 56 L-Threonine + 10 L-Cysteine + 64 L-Leucine + 19 L-Histidine + 56 L-Valine + 45 L-Proline + 47 L-Isoleucine in the cytoplasm. r_PAS_chr3_0285_subunit_degradation, no gene assigned.
- PAS_chr3_0291_peptide → PAS_chr3_0291_translocate_1 in the cytoplasm. PAS_chr3_0291_Post_translation_PSTB_sec_Sgt2_Get4_Get5_complex, no gene assigned.
- H2O + ATP + PAS_chr3_0291_translocate_1 → H+ + Phosphate + ADP + PAS_chr3_0291_translocate_2 in the cytoplasm. PAS_chr3_0291_Post_translation_PSTB_sec_Get3_complex, no gene assigned.
- PAS_chr3_0294_peptide → PAS_chr3_0294_folding in the cytoplasm. PAS_chr3_0294 folding into c, no gene assigned.
- PAS_chr3_0294_folding → PAS_chr3_0294_misfolding in the cytoplasm. PAS_chr3_0294 Misfolding, no gene assigned.
- PAS_chr3_0294_misfolding → PAS_chr3_0294_subunit in the cytoplasm. PAS_chr3_0294 Misfolding, no gene assigned.
- 586 H2O + 586 ATP + PAS_chr3_0294_subunit → 586 H+ + 586 Phosphate + 18 L-Glutamine + 36 L-Glutamate + 586 ADP + 9 L-Methionine + 22 L-Serine + 28 L-Alanine + 27 L-Aspartate + 30 Glycine + 30 L-Asparagine + 25 L-Arginine + 2 L-Tryptophan + 11 L-Phenylalanine + 25 L-Lysine + 12 L-Tyrosine + 25 L-Threonine + 7 L-Cysteine + 42 L-Leucine + 9 L-Histidine + 39 L-Valine + 18 L-Proline + 37 L-Isoleucine in the cytoplasm. r_PAS_chr3_0294_subunit_degradation, no gene assigned.
- PAS_chr3_0305_peptide → PAS_chr3_0305_translocate_1 in the cytoplasm. PAS_chr3_0305_Post_translation_PSTA_sec_RAC_complex, no gene assigned.
- H2O + ATP + PAS_chr3_0305_translocate_1 → H+ + Phosphate + ADP + PAS_chr3_0305_translocate_2 in the cytoplasm. PAS_chr3_0305_Post_translation_PSTA_sec_Ssa1_Ydj1_Snl1_complex, no gene assigned.
- PAS_chr3_0305_translocate_2 → PAS_chr3_0305_translocate_3 in the cytoplasm. PAS_chr3_0305_Post_translation_PSTA_sec_SEC61SEC63C_complex, no gene assigned.
- PAS_chr3_0306_peptide → PAS_chr3_0306_translocate_1 in the cytoplasm. PAS_chr3_0306_Post_translation_PSTA_sec_RAC_complex, no gene assigned.
- H2O + ATP + PAS_chr3_0306_translocate_1 → H+ + Phosphate + ADP + PAS_chr3_0306_translocate_2 in the cytoplasm. PAS_chr3_0306_Post_translation_PSTA_sec_Ssa1_Ydj1_Snl1_complex, no gene assigned.
- PAS_chr3_0306_translocate_2 → PAS_chr3_0306_translocate_3 in the cytoplasm. PAS_chr3_0306_Post_translation_PSTA_sec_SEC61SEC63C_complex, no gene assigned.
- PAS_chr3_0317_peptide → PAS_chr3_0317_translocate_1 in the cytoplasm. PAS_chr3_0317_Post_translation_PSTA_sec_RAC_complex, no gene assigned.
- H2O + ATP + PAS_chr3_0317_translocate_1 → H+ + Phosphate + ADP + PAS_chr3_0317_translocate_2 in the cytoplasm. PAS_chr3_0317_Post_translation_PSTA_sec_Ssa1_Ydj1_Snl1_complex, no gene assigned.
- PAS_chr3_0317_translocate_2 → PAS_chr3_0317_translocate_3 in the cytoplasm. PAS_chr3_0317_Post_translation_PSTA_sec_SEC61SEC63C_complex, no gene assigned.
- 2 Dolichyl phosphate D-mannose + PAS_chr3_0317 → 2 Dolichyl phosphate + PAS_chr3_0317_OG_M1 in the endoplasmic reticulum. PAS_chr3_0317_OG_EROG_Pmt2p_Pmt5p_Pmt1p_Pmt6p_Pmt4p_complex ER O-glycosylation, no gene assigned.
- 11 ATP + 11 H2O + PAS_chr3_0317_OG_M1 → 11 ADP + 11 Phosphate + 11 H+ + PAS_chr3_0317_OG_M1_misf in the endoplasmic reticulum. PAS chr3 0317 OG M1 ERAD misfold sec Kar2p complex, no gene assigned.
- PAS_chr3_0317_OG_M1_misf → PAS_chr3_0317_OG_M1_misf_G1 in the endoplasmic reticulum. PAS chr3 0317 OG M1 ERAD2B, no gene assigned.
- PAS_chr3_0317_OG_M1_misf_G1 → PAS_chr3_0317_OG_M1_misf_G2 in the endoplasmic reticulum. PAS_chr3_0317_OG_M1_ER no real function3, no gene assigned.
- PAS_chr3_0317_OG_M1_misf_G2 → PAS_chr3_0317_OG_M1_misf_G3 in the endoplasmic reticulum. PAS_chr3_0317_OG_M1_ER no real function4, no gene assigned.
- PAS_chr3_0317_OG_M1_misf_G3 → PAS_chr3_0317_OG_M1_misf_G4 in the endoplasmic reticulum. PAS chr3 0317 OG M1 GPImisfoldII, no gene assigned.